Glycine, serine and threonine metabolism in Latilactobacillus sakei
Subsystem of Lactobacillus sakei strain Probio65 (Tjmoutinho/Lactobacillus), a genome-scale metabolic model of Latilactobacillus sakei. It holds 11 reactions and 13 genes.
The model file names no subsystems; reactions are grouped by the subsystem or pathway that their identifiers have in BiGG, VMH, KEGG or MetaCyc, so a group may be only a fragment of its pathway.

1. ATP:(R)-glycerate 3-phosphotransferase (rxn01102_c), EC 2.7.1.31
   ATP + Glycerate <-> ADP + H+ + 3-Phosphoglycerate  (cytosol)
   Genes: 1599__SBML_DOT5SBML_DOT__peg_._1866

2. L-threonine ammonia-lyase (2-oxobutanoate-forming) (rxn00737_c), EC 4.3.1.19
   L-Threonine -> NH3 + 2-Oxobutyrate  (cytosol)
   Genes: 1599__SBML_DOT5SBML_DOT__peg_._1717

3. rxn12191 (rxn12191_c), EC 1.1.1.-, 1.1.1.1
   NADP + Choline <-> NADPH + H+ + Betaine aldehyde  (cytosol)
   Genes: 1599__SBML_DOT5SBML_DOT__peg_._1214 or 1599__SBML_DOT5SBML_DOT__peg_._144 or 1599__SBML_DOT5SBML_DOT__peg_._1530 or 1599__SBML_DOT5SBML_DOT__peg_._1688 or 1599__SBML_DOT5SBML_DOT__peg_._919

4. choline dehydrogenase (rxn10770_c), EC 1.1.1.1
   NAD + Choline <-> NADH + H+ + Betaine aldehyde  (cytosol)
   Genes: 1599__SBML_DOT5SBML_DOT__peg_._1214 or 1599__SBML_DOT5SBML_DOT__peg_._144 or 1599__SBML_DOT5SBML_DOT__peg_._1530 or 1599__SBML_DOT5SBML_DOT__peg_._1688 or 1599__SBML_DOT5SBML_DOT__peg_._919

5. L-Threonine:NAD+ oxidoreductase (rxn01068_c), EC 1.1.1.103
   NAD + L-Threonine <-> NADH + H+ + L-2-Amino-acetoacetate  (cytosol)
   Genes: 1599__SBML_DOT5SBML_DOT__peg_._1657 or 1599__SBML_DOT5SBML_DOT__peg_._1657

6. Acetyl-CoA:glycine C-acetyltransferase (rxn00274_c), EC 2.3.1.29
   Acetyl-CoA + Glycine <-> CoA + L-2-Amino-acetoacetate  (cytosol)
   Genes: 1599__SBML_DOT5SBML_DOT__peg_._1656

7. S-Adenosyl-L-methionine:glycine N-methyltransferase (rxn00270_c), EC 2.1.1.156, 2.1.1.162, 2.1.1.20
   S-Adenosyl-homocysteine + H+ + Sarcosine -> S-Adenosyl-L-methionine + Glycine  (cytosol)

8. 5,10-Methylenetetrahydrofolate:glycine hydroxymethyltransferase (rxn00692_c), EC 2.1.2.1
   H2O + Glycine + 5-10-Methylenetetrahydrofolate <-> L-Serine + Tetrahydrofolate  (cytosol)
   Genes: 1599__SBML_DOT5SBML_DOT__peg_._360

9. L-serine ammonia-lyase (rxn00165_c), EC 4.2.1.13, 4.3.1.17, 4.3.1.19
   L-Serine -> NH3 + Pyruvate  (cytosol)
   Genes: 1599__SBML_DOT5SBML_DOT__peg_._1471 and 1599__SBML_DOT5SBML_DOT__peg_._1472

10. S-aminomethyldihydrolipoylprotein:(6S)-tetrahydrofolate aminomethyltransferase (ammonia-forming) (rxn06600_c), EC 2.1.2.10
   Tetrahydrofolate + S-Aminomethyldihydrolipoylprotein -> NH3 + 5-10-Methylenetetrahydrofolate + Dihydrolipolprotein  (cytosol)
   Genes: 1599__SBML_DOT5SBML_DOT__peg_._1817

11. Trimethylaminoacetate:L-homosysteine S-methyltransferase (rxn02028_c), EC 2.1.1.5
   Homocysteine + BET -> L-Methionine + Dimethylglycine  (cytosol)

Genes: 1599__SBML_DOT5SBML_DOT__peg_._1471, 1599__SBML_DOT5SBML_DOT__peg_._1472, 1599__SBML_DOT5SBML_DOT__peg_._1866, 1599__SBML_DOT5SBML_DOT__peg_._360, 1599__SBML_DOT5SBML_DOT__peg_._1717, 1599__SBML_DOT5SBML_DOT__peg_._1214, 1599__SBML_DOT5SBML_DOT__peg_._144, 1599__SBML_DOT5SBML_DOT__peg_._1530, 1599__SBML_DOT5SBML_DOT__peg_._1688, 1599__SBML_DOT5SBML_DOT__peg_._919, 1599__SBML_DOT5SBML_DOT__peg_._1817, 1599__SBML_DOT5SBML_DOT__peg_._1657, 1599__SBML_DOT5SBML_DOT__peg_._1656